563192.3 (emmamglass/ProbioticsAndWomensHealth): genome-scale metabolic model of Bilophila wadsworthia 3_1_6
File 563192.3.sbml in the GitHub repository emmamglass/ProbioticsAndWomensHealth.

The model has 1117 reactions, 1222 metabolites and 1137 genes. Metabolites by compartment: cytosol 1174, extracellular 48.
The model file names no subsystems; reactions are grouped by the subsystem or pathway that their identifiers have in BiGG, VMH, KEGG or MetaCyc, so a group may be only a fragment of its pathway.

Subsystems (reactions, genes):
- Reactions with no subsystem: 92, 180
- Purine metabolism: 83, 117
- Pyrimidine metabolism: 49, 56
- Exchange and demand reactions: 49, 0
- Fatty acid biosynthesis: 43, 21
- Transport: 42, 0
- Porphyrin and chlorophyll metabolism: 38, 59
- Arginine and proline metabolism: 32, 44
- Glycine, serine and threonine metabolism: 26, 42
- Cysteine and methionine metabolism: 24, 41
- Glycolysis / Gluconeogenesis: 23, 53
- Alanine, aspartate and glutamate metabolism: 20, 42
- Pentose phosphate pathway: 20, 27
- Glycerophospholipid metabolism: 20, 19
- Metabolism of xenobiotics by cytochrome P450: 20, 6
- Lipopolysaccharide biosynthesis: 19, 24
- Phenylalanine, tyrosine and tryptophan biosynthesis: 19, 24
- Nicotinate and nicotinamide metabolism: 17, 18
- Ubiquinone and other terpenoid-quinone biosynthesis: 17, 29
- Valine, leucine and isoleucine biosynthesis: 17, 13
- Amino sugar and nucleotide sugar metabolism: 17, 17
- Methane metabolism: 16, 36
- Valine, leucine and isoleucine degradation: 16, 10
- Lysine biosynthesis: 14, 22
- Pantothenate and CoA biosynthesis: 14, 17
- Folate biosynthesis: 13, 17
- Terpenoid backbone biosynthesis: 12, 11
- Fructose and mannose metabolism: 12, 18
- Phenylalanine metabolism: 11, 38
- Pyruvate metabolism: 11, 19
- Histidine metabolism: 11, 15
- Riboflavin metabolism: 10, 10
- Chlorocyclohexane and chlorobenzene degradation: 9, 3
- Thiamine metabolism: 9, 9
- One carbon pool by folate: 9, 9
- Citrate cycle (TCA cycle): 9, 24
- Sulfur metabolism: 8, 19
- Propanoate metabolism: 8, 16
- Aminobenzoate degradation: 8, 14
- Vitamin B6 metabolism: 8, 7
- Fatty acid elongation: 8, 2
- Selenocompound metabolism: 7, 27
- Glyoxylate and dicarboxylate metabolism: 7, 39
- Butanoate metabolism: 7, 7
- Tryptophan metabolism: 7, 15
- Benzoate degradation: 7, 9
- Biotin metabolism: 7, 7
- Pentose and glucuronate interconversions: 7, 14
- Drug metabolism - other enzymes: 6, 10
- Streptomycin biosynthesis: 6, 7
- Peptidoglycan biosynthesis: 6, 9
- Nitrogen metabolism: 6, 21
- Starch and sucrose metabolism: 6, 9
- Galactose metabolism: 6, 9
- beta-Alanine metabolism: 6, 6
- Glucosinolate biosynthesis: 6, 1
- Chloroalkane and chloroalkene degradation: 5, 14
- Inositol phosphate metabolism: 5, 5
- Glutathione metabolism: 4, 4
- Ascorbate and aldarate metabolism: 4, 4
- Drug metabolism - cytochrome P450: 4, 6
- Fatty Acid Degradation: 4, 13
- Tyrosine metabolism: 4, 12
- Glycerolipid metabolism: 4, 6
- Lipoic acid metabolism: 3, 2
- Taurine and hypotaurine metabolism: 3, 6
- Phenylpropanoid biosynthesis: 3, 4
- D-Glutamine and D-glutamate metabolism: 3, 3
- Monoterpenoid biosynthesis: 3, 1
- Limonene and pinene degradation: 2, 3
- Caprolactam degradation: 2, 3
- Butirosin and neomycin biosynthesis: 2, 7
- Sphingolipid metabolism: 2, 4
- D-Alanine metabolism: 2, 4
- Naphthalene degradation: 2, 9
- molybdenum cofactor biosynthesis: 2, 9
- Fluorobenzoate degradation: 2, 1
- Toluene degradation: 2, 1
- Aminoacyl-tRNA biosynthesis: 2, 4
- Carbon fixation in photosynthetic organisms: 2, 7
- Steroid biosynthesis: 2, 1
- Cyanoamino acid metabolism: 2, 2
- pyoverdine I biosynthesis: 2, 0
- capsaicin biosynthesis: 2, 0
- Phosphonate and phosphinate metabolism: 1, 1
- Steroid hormone biosynthesis: 1, 3
- Biosynthesis of unsaturated fatty acids: 1, 8
- Retinol metabolism: 1, 5
- Styrene degradation: 1, 4
- S-methyl-5'-thioadenosine degradation III: 1, 4
- 4-hydroxyphenylacetate degradation: 1, 2
- Kdo transfer to lipid IVA III (Chlamydia): 1, 3
- superpathway of (Kdo)2-lipid A biosynthesis: 1, 3
- cyanate degradation: 1, 3
- pyruvate fermentation to acetate and lactate I: 1, 3
- superpathway of cytosolic glycolysis (plants), pyruvate dehydrogenase and TCA cycle: 1, 3
- sulfide oxidation III (persulfide dioxygenase): 1, 1
- Biosynthesis of vancomycin group antibiotics: 1, 1
- C5-Branched dibasic acid metabolism: 1, 7
- Carbon fixation pathways in prokaryotes: 1, 1
- superpathway of seleno-compound metabolism: 1, 1
- acetyl-CoA fermentation to butanoate II: 1, 2
- Steroid degradation: 1, 1
- Polyketide sugar unit biosynthesis: 1, 1
- unsaturated, even numbered fatty acid beta-oxidation: 1, 1
- Biosynthesis of ansamycins: 1, 4
- Ether lipid metabolism: 1, 1
- citrate lyase activation: 1, 1
- Glycosphingolipid biosynthesis - ganglio series: 1, 1
- L-idonate degradation: 1, 1
- enterobacterial common antigen biosynthesis: 1, 1
- fatty acid beta-oxidation II (peroxisome): 1, 1
- Xylene degradation: 1, 1
- aldoxime degradation: 1, 0
- iron reduction and absorption: 1, 0
- L-lysine biosynthesis I: 1, 0
- L-proline biosynthesis II (from arginine): 1, 0
- nitrogen fixation II (flavodoxin): 1, 0
- nitrite-dependent anaerobic methane oxidation: 1, 0
- assimilatory sulfate reduction II: 1, 0
- 1,3-propanediol biosynthesis (engineered): 1, 0
- nitrogen fixation I (ferredoxin): 1, 0

Biomass reaction Biomass Reaction: 0.4 Protein biosynthesis + 0.15 RNA transcription + 0.05 DNA replication + 0.05 Lipid + 0.2 Cofactor Pool + 20 H2O + 20 ATP => Biomass + 20 ADP + 20 Phosphate